One subsystem of 207340.11 (emmamglass/ProbioticsAndWomensHealth), a genome-scale metabolic model of Roseomonas mucosa: 16 reactions and 21 genes.
The model file names no subsystems; reactions are grouped by the subsystem or pathway that their identifiers have in BiGG, VMH, KEGG or MetaCyc, so a group may be only a fragment of its pathway.
The model names genes by KEGG entries, such as rmuc:FOB66_05110. These are probably homologs, not this organism's own genes.

1. Homogentisate 1,2-dioxygenase, EC 1.13.11.5
   O2 + Homogentisate => 4-Maleylacetoacetate + H+  (cytosol)
   Genes: rmuc:FOB66_05110

2. 3,4-Dihydroxy-L-Phenylalanine:Oxygen 4,5-Oxidoreductase (Recyclizing), EC 1.13.11.-, 1.13.11.29
   L-Dopa + O2 => 4-(L-Alanin-3-yl)-2-hydroxy-cis,cis-muconate 6-semialdehyde + H+  (cytosol)
   Genes: stax:MC45_04095

3. 4-Fumarylacetoacetate fumarylhydrola, EC 3.7.1.2
   Fumarylacetoacetate + H2O => H+ + Fumarate + Acetoacetate  (cytosol)
   Genes: ros:CTJ15_14080

4. 5-Oxopent-3-ene-1,2,5-tricarboxylate carboxy-lyase, EC 4.1.1.68
   5-Carboxy-2-oxohept-3-enedioate + H+ => 2-Hydroxyhepta-2,4-dienedioate + CO2  (cytosol)
   Genes: strt:A8713_00810

5. rxn02885, EC 5.3.2.M1, 5.3.3.-
   2-Oxohept-3-enedioate <=> 2-Hydroxyhepta-2,4-dienedioate  (cytosol)
   Genes: strt:A8713_00810

6. Adrenaline Oxidase, EC 1.4.3.4
   L-Adrenaline + H2O + O2 => H2O2 + Methanamine + 3,4-Dihydroxymandelaldehyde  (cytosol)
   Genes: rgi:RGI145_14215

7. 3,4-Dihydroxyphenylglycolaldehyde Reductase, EC 1.1.1.1
   3,4-Dihydroxymandelaldehyde + NADH + H+ <=> 3,4-Dihydroxyphenylethyleneglycol + NAD  (cytosol)
   Genes: pmy:Pmen_0120 or rmuc:FOB66_19400 or hma:pNG7103 or pca:Pcar_2506 or bxe:Bxe_C1266 or reh:H16_B1699 or ros:CTJ15_10805 or rpe:RPE_2019 or rle:pRL100135 or dru:Desru_2528 or rle:pRL90098 or bpt:Bpet3517

8. Normetanephrine Oxidase, EC 1.4.3.4
   L-Normetanephrine + H2O + O2 => 3-Methoxy-4-hydroxyphenylglycolaldehyde + NH3 + H2O2  (cytosol)
   Genes: rgi:RGI145_14215

9. 4-(2-Aminoethyl)-1,2-benzenediol:oxygen, EC 1.4.3.21, 1.4.3.4, 1.4.3.6
   Dopamine + H2O + O2 => Protocatechuatealdehyde + NH3 + H2O2  (cytosol)
   Genes: rgi:RGI145_14215

10. Tyramine:oxygen oxidoreductase(deaminating)(flavin-containing), EC 1.4.3.21, 1.4.3.4, 1.4.3.6
   Tyramine + H2O + O2 => 4-Hydroxyphenylacetaldehyde + NH3 + H2O2  (cytosol)
   Genes: rgi:RGI145_14215

11. Metanephrine Oxidase, EC 1.4.3.4
   L-Metanephrine + H2O + O2 => H2O2 + Methanamine + 3-Methoxy-4-hydroxyphenylglycolaldehyde  (cytosol)
   Genes: rgi:RGI145_14215

12. 3-Methoxytyramine:Oxygen Oxidoreductase (Deaminating) (Copper-Containing), EC 1.4.3.4
   3-Methoxytyramine + H2O + O2 => 3-Methoxy-4-hydroxyphenylacetaldehyde + NH3 + H2O2  (cytosol)
   Genes: rgi:RGI145_14215

13. Noradrenaline Oxidase, EC 1.4.3.4
   Arterenol + H2O + O2 => NH3 + H2O2 + 3,4-Dihydroxymandelaldehyde  (cytosol)
   Genes: rgi:RGI145_14215

14. 3-Maleylpyruvate cis-trans-isomerase, EC 5.2.1.2, 5.2.1.4
   Maleylpyruvate <=> 3-Fumarylpyruvate  (cytosol)
   Genes: aol:S58_69550

15. 3-Fumarylpyruvate Fumarylhydrolase, EC 3.7.1.-, 3.7.1.20, 3.7.1.5
   3-Fumarylpyruvate + H2O => Pyruvate + H+ + Fumarate  (cytosol)
   Genes: ros:CTJ15_20095

16. rxn01203, EC 4.1.2.-
   Pyruvate + 4-Oxobutanoate <=> 2,4-Dihydroxyhept-2-enedioate  (cytosol)
   Genes: rmuc:FOB66_14115 or rmuc:FOB66_19065

Subsystem: Tyrosine metabolism